One subsystem of AGORA2 Helicobacter pylori NAK7, a genome-scale metabolic model of Helicobacter pylori NAK7, version 2.01: 5 reactions and 7 genes.
Reactions are grouped by the subsystem they have in other AGORA2 strains.

1. S-Alkyl-L-cysteine S-oxide alkyl-sulfenate-lyase
   S-Alkyl-L-cysteine S-oxide <-> 2-aminoacrylic acid + Alkyl sulfenate  (cytoplasm)
   Genes: WP_024111846.1

2. thiol-containing-reductant:hydroperoxide oxidoreductase
   2 Aryl thiol + Hydroperoxide <-> H2O + alcohol + Oxidized thiol-containing reductant (R-S-S-R)  (cytoplasm)
   Genes: WP_000412952.1

3. 2-mercaptoethanesulfonate,acetoacetate:NADP+ oxidoreductase
   Acetoacetate + Coenzyme M + NADP+ <-> CO2 + NADPH + 2-(2-Oxopropylthio)ethanesulfonate  (cytoplasm)
   Genes: WP_024112330.1

4. Thioredoxin reductase (EC 1.8.1.9)
   H+ + NADPH + Oxidized thioredoxin <-> NADP+ + Reduced thioredoxin  (cytoplasm)
   Genes: H047_RS0104115
   MetaNetX MNXR84310

5. Thiosulfate thiol sulfurtransferase
   2 Reduced glutathione + thiosulfate(2-) <-> Oxidized glutathione + Hydrogen sulfide + Sulfite  (cytoplasm)
   Genes: WP_024112560.1 or H047_RS0105750 or H047_RS0106360
   MetaNetX MNXR84885

Subsystem: Sulfur metabolism